AGORA2 Acinetobacter baumannii AB307 0294: Pyrimidine synthesis
Organism: Acinetobacter baumannii AB307 0294
9 reactions and 17 genes.

1. Carbamoyl-Phosphate Synthase (Glutamine-Hydrolysing), EC 6.3.5.5
   2 ATP + L-glutamine + H2O + Bicarbonate → 2 ADP + Carbamoyl phosphate + L-glutamate + 2 H+ + phosphate  (cytosol)
   Genes: 557600.4.751_1.peg or 557600.4.752_4.peg

2. aspartate carbamoyltransferase, EC 2.1.3.2
   L-aspartate + Carbamoyl phosphate → N-Carbamoyl-L-aspartate + H+ + phosphate  (cytosol)
   Genes: 557600.4.2299_5.peg

3. Dihydroorotase, EC 3.5.2.3
   (S)-dihydroorotate + H2O ⇌ N-Carbamoyl-L-aspartate + H+  (cytosol)
   Genes: 557600.4.2298_6.peg or 557600.4.2384_6.peg

4. CTP Synthase (Glutamine), EC 6.3.4.2
   ATP + L-glutamine + H2O + UTP → ADP + CTP + L-glutamate + 2 H+ + phosphate  (cytosol)
   Genes: 557600.4.1498_19.peg

5. dihydoorotic acid dehydrogenase (quinone8), EC 1.3.5.2
   (S)-dihydroorotate + Ubiquinone-8 → Orotate + Ubiquinol-8  (cytosol)
   Genes: 557600.4.1139_12.peg

6. Orotidine-5-phosphate pyrophosphate phosphoribosyltransferase, EC 2.4.2.10
   Orotate + 5-Phospho-alpha-D-ribose 1-diphosphate → Orotidine 5-phosphate + Diphosphate  (cytosol)
   Genes: 557600.4.136_13.peg

7. Orotidine-5-Phosphate Decarboxylase, EC 4.1.1.23
   H+ + Orotidine 5-phosphate → CO2 + UMP  (cytosol)
   Genes: 557600.4.1829_14.peg

8. dihydroorotic acid (menaquinone-8), EC 1.3.5.2
   (S)-dihydroorotate + Menaquinone 8 → Menaquinol 8 + Orotate  (cytosol)
   Genes: 557600.4.1139_12.peg

9. yUMP synthetase, EC 4.2.1.70
   alpha-D-Ribose 5-phosphate + uracil ⇌ H2O + Pseudouridine 5-phosphate  (cytosol)
   Genes: ((ABBFA_RS15440 or ABBFA_RS04830) and ABBFA_RS01785) or (ABBFA_RS15545 and (ABBFA_RS17015 or ABBFA_RS04940) and unknown gene and ABBFA_RS13885 and unknown gene and ABBFA_RS13735)